Human_S_4_DEF (opencobra/cobratoolbox): Histidine Metabolism
Organism: Homo sapiens
11 reactions.

- his-L(c) → Ammonium + Urocanate in the cytosol. HISD, no gene assigned.
- H2O + Urocanate → 4-Imidazolone-5-propanoate in the cytosol. Urocanase (EC 4.2.1.49), no gene assigned.
- 4-Imidazolone-5-propanoate + H2O → N-Formimidoyl-L-glutamate + H+ in the cytosol. Imidazolonepropionase (EC 3.5.2, 3.5.2.7), no gene assigned.
- N-Formimidoyl-L-glutamate + H+ + 5,6,7,8-Tetrahydrofolate → 5-Formiminotetrahydrofolate + glu-L(c) in the cytosol. Formimidoyltransferase cyclodeaminase (EC 2.1.2.5, 4.3.1.4), no gene assigned.
- H+ + his-L(c) → CO2 + Histamine extracellular in the cytosol. Histidine decarboxylase (EC 4.1.1.22, 4.1.1.28), no gene assigned.
- H2O + Histamine extracellular + O2 → Hydrogen peroxide + Imidazole-4-acetaldehyde + Ammonium in the cytosol. HISTASE (EC 1.4.3.22, 1.4.3.6), no gene assigned.
- H2O + Imidazole-4-acetaldehyde + NAD+ → 2 H+ + Imidazole-4-acetate + NADH in the cytosol. Imidazole acetaldeyde dehydrogenase (EC 1.2.1.3), no gene assigned.
- S-Adenosyl-L-methionine + Histamine extracellular → S-Adenosyl-L-homocysteine + H+ + N-Methylhistamine in the cytosol. S-Adenosyl-L-methionine:histamine N-tele-methyltransferase (EC 2.1.1.8), no gene assigned.
- H2O + N-Methylhistamine + O2 → 3-Methylimidazole acetaldehyde + Hydrogen peroxide + Ammonium in the cytosol. N-Methylhistamine:oxygen oxidoreductase (deaminating), no gene assigned.
- 3-Methylimidazole acetaldehyde + H2O + NAD+ → 3-Methylimidazoleacetic acid + 2 H+ + NADH in the cytosol. 3-Methylimidazole acetaldehyde:NAD+ oxidoreductase, no gene assigned.
- H2O + Imidazole-4-acetaldehyde + NAD+ → 2 H+ + Imidazole-4-acetate + NADH in the mitochondrion. Imidazole acetaldeyde dehydrogenase (mito) (EC 1.2.1.3), no gene assigned.